Pathway: Styrene degradation - Halorubrum sp. 2020YC2
KEGG pathway hazz00643
Organism: Halorubrum sp. 2020YC2 (Prokaryotes > Archaea > Methanobacteriota > Halorubrum)
Genes are placed on KEGG's reference pathway by orthology. The organism may not use every step.
Class: Metabolism > Xenobiotics biodegradation and metabolism

## Reactions
  Acrylamide => Acrylic acid. Acrylic acid + Ammonia <=> Acrylamide + H2O (R05551, EC 3.5.1.4). Catalysed by amidase: KI388_10340.
  2-Phenylacetamide => Phenylacetic acid. 2-Phenylacetamide + H2O <=> Phenylacetic acid + Ammonia (R02540, EC 3.5.1.4). Catalysed by amidase: KI388_10340.
